Metabolic pathways - Streptomyces microflavus (part 8 of 9)
KEGG pathway sfi01100
Organism: Streptomyces microflavus (Prokaryotes > Bacteria > Actinomycetota > Streptomyces)
The steps and any description are KEGG's general ones. This genome's genes are matched to them by orthology.

[Further reactions]
UDP-N-acetylmuramoyl-L-alanyl-D-glutamyl-6-carboxy-L-lysyl-D-alanyl-D-alanine <=> Undecaprenyl-diphospho-N-acetylmuramoyl-L-alanyl-D-glutamyl-meso-2,6-diaminopimeloyl-D-alanyl-D-alanine. UDP-N-acetylmuramoyl-L-alanyl-D-glutamyl-6-carboxy-L-lysyl-D-alanyl-D-alanine + di-trans,poly-cis-Undecaprenyl phosphate <=> UMP + Undecaprenyl-diphospho-N-acetylmuramoyl-L-alanyl-D-glutamyl-meso-2,6-diaminopimeloyl-D-alanyl-D-alanine (R05630, EC 2.7.8.13). Catalysed by phospho-N-acetylmuramoyl-pentapeptide-transferase: SFUL_1659.
Undecaprenyl-diphospho-N-acetylmuramoyl-L-alanyl-D-glutamyl-meso-2,6-diaminopimeloyl-D-alanyl-D-alanine <=> Undecaprenyl-diphospho-N-acetylmuramoyl-(N-acetylglucosamine)-L-alanyl-D-glutamyl-meso-2,6-diaminopimeloyl-D-alanyl-D-alanine. Undecaprenyl-diphospho-N-acetylmuramoyl-L-alanyl-D-glutamyl-meso-2,6-diaminopimeloyl-D-alanyl-D-alanine + UDP-N-acetyl-alpha-D-glucosamine <=> Undecaprenyl-diphospho-N-acetylmuramoyl-(N-acetylglucosamine)-L-alanyl-D-glutamyl-meso-2,6-diaminopimeloyl-D-alanyl-D-alanine + UDP (R05032, EC 2.4.1.227). Catalysed by UDP-N-acetylglucosamine--N-acetylmuramyl-(pentapeptide) pyrophosphoryl-undecaprenol N-acetylglucosamine transferase: SFUL_1656, SFUL_4674, SFUL_5217.
Sucrose <=> D-Glucose + D-Fructose. Sucrose + H2O <=> D-Fructose + D-Glucose (R00801, EC 3.2.1.10, 3.2.1.20). Catalysed by oligo-1,6-glucosidase: SFUL_185; alpha-glucosidase: SFUL_1793, SFUL_282, SFUL_916.
UDP-glucose <=> alpha,alpha'-Trehalose 6-phosphate. UDP-glucose + alpha-D-Glucose 6-phosphate <=> UDP + alpha,alpha'-Trehalose 6-phosphate (R02737, EC 2.4.1.15). Catalysed by trehalose 6-phosphate synthase: SFUL_4091.
alpha,alpha'-Trehalose 6-phosphate <=> alpha,alpha-Trehalose. alpha,alpha'-Trehalose 6-phosphate + H2O <=> alpha,alpha-Trehalose + Orthophosphate (R02778, EC 3.1.3.12). Catalysed by trehalose 6-phosphate phosphatase: SFUL_4090.
Cellulose <=> Cellobiose. Cellulose + H2O <=> Cellulose + Cellobiose (R02886, EC 3.2.1.91). Catalysed by cellulose 1,4-beta-cellobiosidase: SFUL_6931.
Cellobiose <=> D-Glucose. Cellobiose + H2O <=> 2 D-Glucose (R00306, EC 3.2.1.21). Catalysed by beta-glucosidase: SFUL_102, SFUL_1977, SFUL_4202, SFUL_5395; beta-glucosidase: SFUL_2392, SFUL_4112, SFUL_4903, SFUL_5394, SFUL_6040, SFUL_6685.
Cellulose <=> Cellodextrin. Cellulose + H2O <=> Cellulose + Cellodextrin (R11307, EC 3.2.1.4). Catalysed by endoglucanase: SFUL_2432, SFUL_4876, SFUL_5209, SFUL_6132, SFUL_971.
Cellodextrin <=> Cellobiose. Cellodextrin + (n-2) H2O <=> (n-2) D-Glucose + Cellobiose (R02887, EC 3.2.1.21). Catalysed by beta-glucosidase: SFUL_102, SFUL_1977, SFUL_4202, SFUL_5395; beta-glucosidase: SFUL_2392, SFUL_4112, SFUL_4903, SFUL_5394, SFUL_6040, SFUL_6685.
Cellodextrin <=> Cellobiose (R11308, EC 3.2.1.4, 3.2.1.91). Catalysed by endoglucanase: SFUL_2432, SFUL_4876, SFUL_5209, SFUL_6132, SFUL_971; cellulose 1,4-beta-cellobiosidase: SFUL_6931.
beta-D-Glucoside <=> D-Glucose. beta-D-Glucoside + H2O <=> D-Glucose + ROH (R03527, EC 3.2.1.21). Catalysed by beta-glucosidase: SFUL_102, SFUL_1977, SFUL_4202, SFUL_5395; beta-glucosidase: SFUL_2392, SFUL_4112, SFUL_4903, SFUL_5394, SFUL_6040, SFUL_6685.
D-Glucuronolactone <=> D-Glucarate. D-Glucuronolactone + NAD+ + 2 H2O <=> D-Glucarate + NADH + H+ (R02957, EC 1.2.1.3). Catalysed by aldehyde dehydrogenase (NAD+): SFUL_1239, SFUL_1909, SFUL_2957, SFUL_3082, SFUL_4716, SFUL_976.
D-Glucarate <=> 5-Dehydro-4-deoxy-D-glucarate. D-Glucarate <=> 5-Dehydro-4-deoxy-D-glucarate + H2O (R02752, EC 4.2.1.40). Catalysed by glucarate dehydratase: SFUL_1212.
5-Dehydro-4-deoxy-D-glucarate <=> 2,5-Dioxopentanoate. 5-Dehydro-4-deoxy-D-glucarate <=> 2,5-Dioxopentanoate + H2O + CO2 (R02279, EC 4.2.1.41). Catalysed by 5-dehydro-4-deoxyglucarate dehydratase: SFUL_1460.
D-Glucarate <=> 2-Dehydro-3-deoxy-D-glucarate. D-Glucarate <=> 2-Dehydro-3-deoxy-D-glucarate + H2O (R08056, EC 4.2.1.40). Catalysed by glucarate dehydratase: SFUL_1212.
L-Xylulose <=> L-Xylulose 1-phosphate. ATP + L-Xylulose <=> ADP + L-Xylulose 1-phosphate (R01902, EC 2.7.1.5). Catalysed by rhamnulokinase: SFUL_6812.
O-Succinyl-L-homoserine <=> 2-Oxobutanoate. O-Succinyl-L-homoserine + H2O <=> 2-Oxobutanoate + Succinate + Ammonia (R00999, EC 2.5.1.48). Catalysed by cystathionine gamma-synthase: SFUL_4752.
O-Succinyl-L-homoserine <=> L-Homocysteine. O-Succinyl-L-homoserine + Hydrogen sulfide <=> L-Homocysteine + Succinate (R01288, EC 2.5.1.48). Catalysed by cystathionine gamma-synthase: SFUL_4752.
Indole-3-acetaldehyde <=> Indole-3-acetate. Indole-3-acetaldehyde + NAD+ + H2O <=> Indole-3-acetate + NADH + H+ (R02678, EC 1.2.1.3). Catalysed by aldehyde dehydrogenase (NAD+): SFUL_1239, SFUL_1909, SFUL_2957, SFUL_3082, SFUL_4716, SFUL_976.
(Indol-3-yl)acetamide <=> Indole-3-acetate. (Indol-3-yl)acetamide + H2O <=> Indole-3-acetate + Ammonia (R03096, EC 3.5.1.4). Catalysed by amidase: SFUL_3932, SFUL_6255.
L-Formylkynurenine <=> Formylanthranilate. L-Formylkynurenine + H2O <=> Formylanthranilate + L-Alanine (R03936, EC 3.7.1.3). Catalysed by kynureninase: SFUL_3267.
Anthranilate <=> L-Kynurenine. L-Kynurenine + H2O <=> Anthranilate + L-Alanine (R00987, EC 3.7.1.3). Catalysed by kynureninase: SFUL_3267.
3-Hydroxyanthranilate <=> Cinnavalininate. 2 3-Hydroxyanthranilate + 4 Oxygen <=> Cinnavalininate + 2 Superoxide + 2 Hydrogen peroxide + 2 H+ (R02670, EC 1.11.1.21, 1.11.1.6). Catalysed by catalase: SFUL_5022, SFUL_5415, SFUL_6157; catalase-peroxidase: SFUL_726.
Nicotinate D-ribonucleotide <=> Nicotinate. Nicotinate D-ribonucleotide + Diphosphate + ADP + Orthophosphate <=> Nicotinate + 5-Phospho-alpha-D-ribose 1-diphosphate + ATP + H2O + H+ (R01724, EC 6.3.4.21). Catalysed by nicotinate phosphoribosyltransferase: SFUL_2513.
Nicotinate <=> Nicotinamide. Nicotinamide + H2O <=> Nicotinate + Ammonia (R01268, EC 3.5.1.19). Catalysed by nicotinamidase/pyrazinamidase: SFUL_2514.
Nicotinate D-ribonucleotide <=> Deamino-NAD+. Deamino-NAD+ + H2O <=> AMP + Nicotinate D-ribonucleotide (R03004, EC 3.6.1.22). Catalysed by NAD+ diphosphatase: SFUL_4997.
Nicotinate D-ribonucleotide <=> Nicotinate D-ribonucleoside. Nicotinate D-ribonucleotide + H2O <=> Nicotinate D-ribonucleoside + Orthophosphate (R03346, EC 3.1.3.5). Catalysed by 5'-nucleotidase: SFUL_3928; 5'-nucleotidase: SFUL_2435.
Nicotinate D-ribonucleoside <=> Nicotinate. Nicotinate D-ribonucleoside + Orthophosphate <=> Nicotinate + alpha-D-Ribose 1-phosphate + H+ (R02295, EC 2.4.2.1). Catalysed by purine-nucleoside phosphorylase: SFUL_4720.
NAD+ <=> NADP+. ATP + NAD+ <=> ADP + NADP+ (R00104, EC 2.7.1.23). Catalysed by NAD+ kinase: SFUL_1352.
NAD+ <=> Nicotinamide. NAD+ + Histone N6-acetyl-L-lysine + H2O <=> Nicotinamide + Histone-L-lysine + O-Acetyl-ADP-ribose + H+ (R10633, EC 2.3.1.286). Catalysed by NAD-dependent protein deacetylase/lipoamidase: SFUL_6305.
NAD+ <=> Nicotinamide. NAD+ + Protein N6-acetyl-L-lysine + H2O <=> Nicotinamide + Protein lysine + O-Acetyl-ADP-ribose + H+ (R10634, EC 2.3.1.286). Catalysed by NAD-dependent protein deacetylase/lipoamidase: SFUL_6305.
dGDP <=> dGTP. dGTP + Pyruvate <=> dGDP + Phosphoenolpyruvate (R01858, EC 2.7.1.40). Catalysed by pyruvate kinase: SFUL_1559, SFUL_5226.
dGDP <=> dGMP. ATP + dGMP <=> ADP + dGDP (R02090, EC 2.7.4.8). Catalysed by guanylate kinase: SFUL_988.
dCDP <=> dCMP. ATP + dCMP <=> ADP + dCDP (R01665, EC 2.7.4.25). Catalysed by CMP/dCMP kinase: SFUL_1309.
Links Enzyme N6-(lipoyl)lysine + 4-Methyl-2-oxopentanoate and [Dihydrolipoyllysine-residue (2-methylpropanoyl)transferase] S-(3-methylbutanoyl)dihydrolipoyllysine. 4-Methyl-2-oxopentanoate + Enzyme N6-(lipoyl)lysine <=> [Dihydrolipoyllysine-residue (2-methylpropanoyl)transferase] S-(3-methylbutanoyl)dihydrolipoyllysine + CO2 (R01702, EC 1.2.4.4). Catalysed by 2-oxoisovalerate dehydrogenase E1 component subunit alpha: SFUL_3475, SFUL_3492; 2-oxoisovalerate dehydrogenase E1 component subunit beta: SFUL_3474, SFUL_3491.
L-Alanine <=> Pyruvate. L-Alanine + NAD+ + H2O <=> Pyruvate + Ammonia + NADH + H+ (R00396, EC 1.4.1.1). Catalysed by alanine dehydrogenase: SFUL_1326.
L-Alanine <=> L-Aspartate. L-Aspartate <=> L-Alanine + CO2 (R00397, EC 4.1.1.12). Catalysed by aspartate 4-decarboxylase: SFUL_2397.
L-Alanine <=> D-Alanine (R00401, EC 5.1.1.1). Catalysed by alanine racemase: SFUL_4547.
L-Citrulline <=> L-Arginine. L-Arginine + H2O <=> L-Citrulline + Ammonia (R00552, EC 3.5.3.6). Catalysed by arginine deiminase: SFUL_5886.
4-Guanidinobutanamide <=> 4-Guanidinobutanoate. 4-Guanidinobutanamide + H2O <=> 4-Guanidinobutanoate + Ammonia (R03180, EC 3.5.1.4). Catalysed by amidase: SFUL_3932, SFUL_6255.
D-Arginine <=> 5-Guanidino-2-oxopentanoate. D-Arginine + H2O + Oxygen <=> 5-Guanidino-2-oxopentanoate + Ammonia + Hydrogen peroxide (R02923, EC 1.4.3.3). Catalysed by D-amino-acid oxidase: SFUL_3187, SFUL_6509.
Indole <=> L-Tryptophan. L-Serine + Indole <=> L-Tryptophan + H2O (R00674, EC 4.2.1.20). Catalysed by tryptophan synthase alpha chain: SFUL_1605; tryptophan synthase beta chain: SFUL_1606.
Pyridoxal phosphate <=> Pyridoxamine phosphate. Pyridoxamine phosphate + H2O + Oxygen <=> Pyridoxal phosphate + Ammonia + Hydrogen peroxide (R00277, EC 1.4.3.5). Catalysed by pyridoxamine 5'-phosphate oxidase: SFUL_4264, SFUL_4328.
D-Gluconic acid <=> 6-Phospho-D-gluconate. ATP + D-Gluconic acid <=> ADP + 6-Phospho-D-gluconate (R01737, EC 2.7.1.12). Catalysed by gluconokinase: SFUL_1202.
O-Phospho-L-serine <=> L-Cysteine. O-Phospho-L-serine + Hydrogen sulfide <=> L-Cysteine + Orthophosphate (R07274, EC 2.5.1.47). Catalysed by cysteine synthase: SFUL_589.
O-Phospho-L-serine <=> S-Sulfo-L-cysteine. O-Phospho-L-serine + Thiosulfate <=> S-Sulfo-L-cysteine + Orthophosphate (R12092, EC 2.8.5.1). Catalysed by S-sulfo-L-cysteine synthase (3-phospho-L-serine-dependent): SFUL_851.
3-Hydroxy-9,10-secoandrosta-1,3,5(10)-triene-9,17-dione <=> 3,4-Dihydroxy-9,10-secoandrosta-1,3,5(10)-triene-9,17-dione. 3-Hydroxy-9,10-secoandrosta-1,3,5(10)-triene-9,17-dione + Reduced FMN + Oxygen <=> 3,4-Dihydroxy-9,10-secoandrosta-1,3,5(10)-triene-9,17-dione + FMN + H2O (R09819, EC 1.14.14.12). Catalysed by 3-hydroxy-9,10-secoandrosta-1,3,5(10)-triene-9,17-dione monooxygenase: SFUL_4664; 3-hydroxy-9,10-secoandrosta-1,3,5(10)-triene-9,17-dione monooxygenase reductase component: SFUL_3997, SFUL_4305.
3-[(3aS,4S,7aS)-7a-Methyl-1,5-dioxo-octahydro-1H-inden-4-yl]propanoate <=> 3-[(3aS,4S,7aS)-7a-Methyl-1,5-dioxo-octahydro-1H-inden-4-yl]propanoyl-CoA. ATP + 3-[(3aS,4S,7aS)-7a-Methyl-1,5-dioxo-octahydro-1H-inden-4-yl]propanoate + CoA <=> AMP + Diphosphate + 3-[(3aS,4S,7aS)-7a-Methyl-1,5-dioxo-octahydro-1H-inden-4-yl]propanoyl-CoA (R10769, EC 6.2.1.41). Catalysed by HIP---CoA ligase: SFUL_4340.
Thymine <=> Thymidine. Thymidine + Orthophosphate <=> Thymine + 2-Deoxy-D-ribose 1-phosphate (R01570, EC 2.4.2.4). Catalysed by thymidine phosphorylase: SFUL_4694.
Thymidine <=> dTMP. ATP + Thymidine <=> ADP + dTMP (R01567, EC 2.7.1.21). Catalysed by thymidine kinase: SFUL_5758.
dTTP <=> dTMP. dTTP + H2O <=> dTMP + Diphosphate (R11323, EC 3.6.1.-). Catalysed by nucleoside triphosphate pyrophosphatase: SFUL_4727.
Thymidine <=> dTMP. dTMP + H2O <=> Thymidine + Orthophosphate (R01569, EC 3.1.3.5). Catalysed by 5'-nucleotidase: SFUL_3928; 5'-nucleotidase: SFUL_2435.
7,8-Diaminononanoate <=> 8-Amino-7-(carboxyamino)nonanoate. 7,8-Diaminononanoate + CO2 <=> 8-Amino-7-(carboxyamino)nonanoate (R12933, EC 6.3.3.3). Catalysed by dethiobiotin synthetase: SFUL_804.
3-Hydroxypimeloyl-CoA <=> 3-Oxopimeloyl-CoA. 3-Hydroxypimeloyl-CoA + NAD+ <=> 3-Oxopimeloyl-CoA + NADH + H+ (R05305, EC 1.1.1.35). Catalysed by 3-hydroxyacyl-CoA dehydrogenase / enoyl-CoA hydratase / 3-hydroxybutyryl-CoA epimerase: SFUL_6502.
3-Oxopimeloyl-CoA <=> Glutaryl-CoA. 3-Oxopimeloyl-CoA + CoA <=> Glutaryl-CoA + Acetyl-CoA (R05586, EC 2.3.1.16). Catalysed by acetyl-CoA acyltransferase: SFUL_1887, SFUL_5990.
Biotin <=> Biotinyl-5'-AMP. ATP + Biotin <=> Diphosphate + Biotinyl-5'-AMP (R01074, EC 6.3.4.15). Catalysed by BirA family transcriptional regulator, biotin operon repressor / biotin---[acetyl-CoA-carboxylase] ligase: SFUL_4731.
Biotinyl-5'-AMP <=> Holo-[carboxylase]. Biotinyl-5'-AMP + Apo-[carboxylase] <=> AMP + Holo-[carboxylase] (R05145, EC 6.3.4.15). Catalysed by BirA family transcriptional regulator, biotin operon repressor / biotin---[acetyl-CoA-carboxylase] ligase: SFUL_4731.
Urea <=> HCO3-. Urea + 2 H2O <=> HCO3- + 2 Ammonia (R13420, EC 3.5.1.5). Catalysed by urease subunit alpha: SFUL_786; urease subunit beta: SFUL_787; urease subunit gamma: SFUL_788.
HCO3- <=> CO2. HCO3- + H+ <=> CO2 + H2O (R10092, EC 4.2.1.1). Catalysed by carbonic anhydrase: SFUL_1665, SFUL_225, SFUL_3152, SFUL_565.
alpha-Maltose 1-phosphate <=> Amylose. alpha-Maltose 1-phosphate + Amylose(n) <=> Orthophosphate + Amylose(n+2) (R09994, EC 2.4.99.16). Catalysed by starch synthase (maltosyl-transferring): SFUL_5238.
Starch <=> Dextrin. Starch <=> Dextrin + Maltose (R02112, EC 3.2.1.1). Catalysed by alpha-amylase: SFUL_1791; maltose alpha-D-glucosyltransferase / alpha-amylase: SFUL_5237.
Maltodextrin <=> Maltose. Maltodextrin + H2O <=> Maltose (R11262, EC 3.2.1.1). Catalysed by alpha-amylase: SFUL_1791; maltose alpha-D-glucosyltransferase / alpha-amylase: SFUL_5237.
Maltose <=> D-Glucose. Maltose + H2O <=> 2 D-Glucose (R00028, EC 3.2.1.20). Catalysed by alpha-glucosidase: SFUL_1793, SFUL_282, SFUL_916.
Maltose <=> alpha,alpha-Trehalose (R01557, EC 5.4.99.16). Catalysed by maltose alpha-D-glucosyltransferase / alpha-amylase: SFUL_5237.
Maltose <=> D-Glucose. Amylose + n D-Glucose <=> n Maltose (R05196, EC 2.4.1.25). Catalysed by 4-alpha-glucanotransferase: SFUL_2229.
Maltose <=> alpha-Maltose 1-phosphate. ATP + Maltose <=> ADP + alpha-Maltose 1-phosphate (R09945, EC 2.7.1.175). Catalysed by maltokinase: SFUL_5236.
4a-Hydroxytetrahydrobiopterin <=> Dihydrobiopterin. 4a-Hydroxytetrahydrobiopterin <=> Dihydrobiopterin + H2O (R04734, EC 4.2.1.96). Catalysed by 4a-hydroxytetrahydrobiopterin dehydratase: SFUL_6363.
Naringenin 7-O-beta-D-glucoside <=> Naringin. Naringin + H2O <=> Naringenin 7-O-beta-D-glucoside + beta-L-Rhamnose (R13064, EC 3.2.1.40). Catalysed by alpha-L-rhamnosidase: SFUL_6813.
Naringenin <=> Naringenin 7-O-beta-D-glucoside. Naringenin 7-O-beta-D-glucoside + H2O <=> Naringenin + beta-D-Glucose (R13081, EC 3.2.1.21). Catalysed by beta-glucosidase: SFUL_102, SFUL_1977, SFUL_4202, SFUL_5395; beta-glucosidase: SFUL_2392, SFUL_4112, SFUL_4903, SFUL_5394, SFUL_6040, SFUL_6685.
L-2,4-Diaminobutanoate <=> 1,3-Diaminopropane. L-2,4-Diaminobutanoate <=> 1,3-Diaminopropane + CO2 (R07650, EC 4.1.1.86). Catalysed by L-2,4-diaminobutyrate decarboxylase: SFUL_2377, SFUL_6270.
Ectoine <=> 5-Hydroxyectoine. Ectoine + 2-Oxoglutarate + Oxygen <=> 5-Hydroxyectoine + Succinate + CO2 (R08050, EC 1.14.11.55). Catalysed by ectoine hydroxylase: SFUL_1437.
(S)-4-Hydroxymandelonitrile <=> Dhurrin. Dhurrin + H2O <=> (S)-4-Hydroxymandelonitrile + beta-D-Glucose (R10035, EC 3.2.1.21). Catalysed by beta-glucosidase: SFUL_102, SFUL_1977, SFUL_4202, SFUL_5395; beta-glucosidase: SFUL_2392, SFUL_4112, SFUL_4903, SFUL_5394, SFUL_6040, SFUL_6685.
Sphinganine 1-phosphate <=> Ethanolamine phosphate. Sphinganine 1-phosphate <=> Ethanolamine phosphate + Hexadecanal (R02464, EC 4.1.2.27). Catalysed by sphinganine-1-phosphate aldolase: SFUL_2214.
Sphinganine <=> Dihydroceramide. Dihydroceramide + H2O <=> Fatty acid + Sphinganine (R06518, EC 3.5.1.23). Catalysed by neutral ceramidase: SFUL_684.
Phytosphingosine <=> Phytoceramide. Phytoceramide + H2O <=> Fatty acid + Phytosphingosine (R06528, EC 3.5.1.23). Catalysed by neutral ceramidase: SFUL_684.
N-Acylsphingosine <=> Glucosylceramide. Glucosylceramide + H2O <=> D-Glucose + N-Acylsphingosine (R01498, EC 3.2.1.45). Catalysed by glucosylceramidase: SFUL_261.
Galactosylceramide <=> GM4. Galactosylceramide + N-Acetylneuraminate <=> GM4 + H2O (R04018, EC 3.2.1.18). Catalysed by sialidase-1: SFUL_4680.
Reduced FMN <=> FMN. Reduced FMN + NADP+ <=> FMN + NADPH + H+ (R05706, EC 1.5.1.38). Catalysed by FMN reductase: SFUL_1455, SFUL_3437, SFUL_6801.
Reduced FMN <=> Prenylated FMNH2. Dimethylallyl phosphate + Reduced FMN <=> Prenylated FMNH2 + Orthophosphate (R11225, EC 2.5.1.129). Catalysed by flavin prenyltransferase: SFUL_2952.
S-(Hydroxymethyl)glutathione <=> S-Formylglutathione. S-(Hydroxymethyl)glutathione + NAD+ <=> S-Formylglutathione + NADH + H+ (R06983, EC 1.1.1.284). Catalysed by S-(hydroxymethyl)glutathione dehydrogenase / alcohol dehydrogenase: SFUL_1238, SFUL_1884.
(GalNAc)2 (GlcA)1 (S)2 <=> DWA-2. G12336 + H2O <=> DWA-2 + N-Acetylgalactosamine 4-sulfate (R07825, EC 3.2.1.35). Catalysed by hyaluronoglucosaminidase: SFUL_2231.
D-Galacturonate <=> D-Galactaro-1,5-lactone. D-Galacturonate + NAD+ <=> D-Galactaro-1,5-lactone + NADH + H+ (R10841, EC 1.1.1.203). Catalysed by uronate dehydrogenase: SFUL_2918.
dTDP-3-amino-2,3,6-trideoxy-4-keto-D-glucose <=> dTDP-3-amino-2,3,6-trideoxy-C-methyl-D-erythro-hexopyranos-4-ulose. dTDP-3-amino-2,3,6-trideoxy-4-keto-D-glucose + S-Adenosyl-L-methionine <=> dTDP-3-amino-2,3,6-trideoxy-C-methyl-D-erythro-hexopyranos-4-ulose + S-Adenosyl-L-homocysteine (R06627). Catalysed by methylation protein EvaC: SFUL_5278.
5-Oxoproline <=> L-Glutamate. ATP + 5-Oxoproline + 2 H2O <=> ADP + Orthophosphate + L-Glutamate (R00251, EC 3.5.2.9). Catalysed by 5-oxoprolinase (ATP-hydrolysing): SFUL_930; 5-oxoprolinase (ATP-hydrolysing) subunit A: SFUL_4137.
Propanoate <=> Propanoyl-CoA. ATP + Propanoate + CoA <=> ADP + Orthophosphate + Propanoyl-CoA (R00920, EC 6.2.1.13). Catalysed by acetate---CoA ligase (ADP-forming): SFUL_4312.
Propanoate <=> Propanoyl-CoA. ATP + Propanoate + CoA <=> AMP + Diphosphate + Propanoyl-CoA (R00925, EC 6.2.1.1). Catalysed by acetyl-CoA synthetase: SFUL_3153, SFUL_6139.
Propanoate <=> Propanoyl phosphate. ATP + Propanoate <=> ADP + Propanoyl phosphate (R01353, EC 2.7.2.1). Catalysed by acetate kinase: SFUL_5227.
D-Tagatose 6-phosphate <=> D-Tagatose 1,6-bisphosphate. D-Tagatose 6-phosphate + ATP <=> D-Tagatose 1,6-bisphosphate + ADP (R03236, EC 2.7.1.11). Catalysed by ATP-dependent phosphofructokinase / diphosphate-dependent phosphofructokinase: SFUL_5229, SFUL_777.
myo-Inositol 4-phosphate <=> myo-Inositol. myo-Inositol 4-phosphate + H2O <=> myo-Inositol + Orthophosphate (R01186, EC 3.1.3.25). Catalysed by myo-inositol-1(or 4)-monophosphatase: SFUL_5766, SFUL_6026.
Glycerone <=> Glycerone phosphate. Phosphoenolpyruvate + Glycerone <=> Pyruvate + Glycerone phosphate (R01012, EC 2.7.1.121). Catalysed by phosphoenolpyruvate---glycerone phosphotransferase subunit DhaK: SFUL_483; phosphoenolpyruvate---glycerone phosphotransferase subunit DhaL: SFUL_484; phosphoenolpyruvate---glycerone phosphotransferase subunit DhaM: SFUL_485.
Agmatine <=> N-Carbamoylputrescine. Agmatine + H2O <=> N-Carbamoylputrescine + Ammonia (R01416, EC 3.5.3.12). Catalysed by agmatine deiminase: SFUL_5385.
N-Carbamoylputrescine <=> Putrescine. N-Carbamoylputrescine + H2O <=> Putrescine + CO2 + Ammonia (R01152, EC 3.5.1.53). Catalysed by N-carbamoylputrescine amidase: SFUL_3364.
4-Aminobutyraldehyde <=> 4-Aminobutanoate. 4-Aminobutyraldehyde + NADP+ + H2O <=> 4-Aminobutanoate + NADPH + H+ (R01986, EC 1.2.1.3). Catalysed by aldehyde dehydrogenase (NAD+): SFUL_1239, SFUL_1909, SFUL_2957, SFUL_3082, SFUL_4716, SFUL_976.
4-Aminobutyraldehyde <=> 4-Aminobutanoate. 4-Aminobutyraldehyde + NAD+ + H2O <=> 4-Aminobutanoate + NADH + H+ (R02549, EC 1.2.1.3). Catalysed by aldehyde dehydrogenase (NAD+): SFUL_1239, SFUL_1909, SFUL_2957, SFUL_3082, SFUL_4716, SFUL_976.
Putrescine <=> N-Acetylputrescine. Acetyl-CoA + Putrescine <=> CoA + N-Acetylputrescine (R01154, EC 2.3.1.57). Catalysed by diamine N-acetyltransferase: SFUL_1220, SFUL_2807.
3,4-Dihydroxymandelaldehyde <=> 3,4-Dihydroxyphenylethyleneglycol. 3,4-Dihydroxyphenylethyleneglycol + NAD+ <=> 3,4-Dihydroxymandelaldehyde + NADH + H+ (R04880, EC 1.1.1.1). Catalysed by S-(hydroxymethyl)glutathione dehydrogenase / alcohol dehydrogenase: SFUL_1238, SFUL_1884; alcohol dehydrogenase, propanol-preferring: SFUL_488.
Creatinine <=> N-Methylhydantoin. Creatinine + H2O <=> N-Methylhydantoin + Ammonia (R02922, EC 3.5.4.21). Catalysed by cytosine/creatinine deaminase: SFUL_4438.
L-Glutamate 5-semialdehyde <=> L-Glutamate. L-Glutamate 5-semialdehyde + NAD+ + H2O <=> L-Glutamate + NADH + H+ (R00245, EC 1.2.1.88). Catalysed by 1-pyrroline-5-carboxylate dehydrogenase: SFUL_5376.
sn-Glycerol 3-phosphate <=> Glycerol. sn-Glycerol 3-phosphate + H2O <=> Glycerol + Orthophosphate (R00841, EC 3.1.3.21). Catalysed by glycerol-1-phosphatase: SFUL_1357.
sn-Glycerol 3-phosphate <=> Glycerone phosphate. sn-Glycerol 3-phosphate + NAD+ <=> Glycerone phosphate + NADH + H+ (R00842, EC 1.1.1.94). Catalysed by glycerol-3-phosphate dehydrogenase (NAD(P)+): SFUL_5454.
sn-Glycerol 3-phosphate <=> Glycerone phosphate. sn-Glycerol 3-phosphate + NADP+ <=> Glycerone phosphate + NADPH + H+ (R00844, EC 1.1.1.94). Catalysed by glycerol-3-phosphate dehydrogenase (NAD(P)+): SFUL_5454.
sn-Glycerol 3-phosphate <=> Glycerol. ATP + Glycerol <=> ADP + sn-Glycerol 3-phosphate (R00847, EC 2.7.1.30). Catalysed by glycerol kinase: SFUL_1177.
sn-Glycerol 3-phosphate <=> Glycerone phosphate. sn-Glycerol 3-phosphate + FAD <=> Glycerone phosphate + FADH2 (R00848, EC 1.1.5.3). Catalysed by glycerol-3-phosphate dehydrogenase: SFUL_1178, SFUL_4581.
Acylglycerone phosphate <=> O-Alkylglycerone phosphate. Acylglycerone phosphate + Long-chain alcohol <=> O-Alkylglycerone phosphate + Long-chain acid anion (R04311, EC 2.5.1.26). Catalysed by alkyldihydroxyacetonephosphate synthase: SFUL_263.
1,2-Diacyl-sn-glycerol <=> Phosphatidate. ATP + 1,2-Diacyl-sn-glycerol <=> ADP + Phosphatidate (R02240, EC 2.7.1.107). Catalysed by diacylglycerol kinase (ATP): SFUL_1149.
N-Acetyl-D-glucosamine 6-phosphate <=> D-Glucosamine 6-phosphate. N-Acetyl-D-glucosamine 6-phosphate + H2O <=> D-Glucosamine 6-phosphate + Acetate (R02059, EC 3.5.1.25). Catalysed by N-acetylglucosamine-6-phosphate deacetylase: SFUL_4086.
N-Acetyl-D-glucosamine 6-phosphate <=> N-Acetylmuramic acid 6-phosphate. (R)-Lactate + N-Acetyl-D-glucosamine 6-phosphate <=> N-Acetylmuramic acid 6-phosphate + H2O (R08555, EC 4.2.1.126). Catalysed by N-acetylmuramic acid 6-phosphate etherase: SFUL_4128.
cis-4-Hydroxy-D-proline <=> 1-Pyrroline-4-hydroxy-2-carboxylate. cis-4-Hydroxy-D-proline + Oxygen <=> 1-Pyrroline-4-hydroxy-2-carboxylate + Hydrogen peroxide (R04221, EC 1.4.3.3). Catalysed by D-amino-acid oxidase: SFUL_3187, SFUL_6509.
1-Aminocyclopropane-1-carboxylate <=> 2-Oxobutanoate. 1-Aminocyclopropane-1-carboxylate + H2O <=> 2-Oxobutanoate + Ammonia (R00997, EC 3.5.99.7). Catalysed by 1-aminocyclopropane-1-carboxylate deaminase: SFUL_5062.
Phytic acid <=> D-myo-Inositol 1,2,4,5,6-pentakisphosphate. Phytic acid + H2O <=> D-myo-Inositol 1,2,4,5,6-pentakisphosphate + Orthophosphate (R03371, EC 3.1.3.8). Catalysed by 3-phytase: SFUL_219.
Globotriaosylceramide <=> Globoside. H2O + Globoside <=> N-Acetyl-D-galactosamine + Globotriaosylceramide (R05963, EC 3.2.1.52). Catalysed by hexosaminidase: SFUL_2381, SFUL_2544, SFUL_4651, SFUL_6161.
GM3 <=> GM2. GM2 + H2O <=> GM3 + N-Acetyl-D-galactosamine (R06004, EC 3.2.1.52). Catalysed by hexosaminidase: SFUL_2381, SFUL_2544, SFUL_4651, SFUL_6161.
Pectate <=> 4-(4-Deoxy-alpha-D-gluc-4-enuronosyl)-D-galacturonate. Pectate <=> 4-(4-Deoxy-alpha-D-gluc-4-enuronosyl)-D-galacturonate + Pectate (R02361, EC 4.2.2.2). Catalysed by pectate lyase: SFUL_2906, SFUL_2908.
CDP-diacylglycerol <=> Phosphatidylglycerophosphate. CDP-diacylglycerol + sn-Glycerol 3-phosphate <=> CMP + Phosphatidylglycerophosphate (R01801, EC 2.7.8.5). Catalysed by CDP-diacylglycerol---glycerol-3-phosphate 3-phosphatidyltransferase: SFUL_1038, SFUL_5673.
CDP-diacylglycerol + Phosphatidylglycerol <=> Cardiolipin. Phosphatidylglycerol + CDP-diacylglycerol <=> Cardiolipin + CMP (R02030, EC 2.7.8.41). Catalysed by cardiolipin synthase (CMP-forming): SFUL_908.
Cardiolipin <=> Phosphatidylglycerol. 2 Phosphatidylglycerol <=> Cardiolipin + Glycerol (R07390, EC 2.7.8.-). Catalysed by cardiolipin synthase A/B: SFUL_2982.
D-Glucose 6-phosphate <=> D-Glucose. ATP + D-Glucose <=> ADP + D-Glucose 6-phosphate (R00299, EC 2.7.1.2). Catalysed by glucokinase: SFUL_1700, SFUL_4087, SFUL_605, SFUL_6210.
D-Glucose 6-phosphate <=> D-Fructose 6-phosphate (R00771, EC 5.3.1.9). Catalysed by glucose-6-phosphate isomerase: SFUL_1500.
D-Glucose 6-phosphate <=> 1D-myo-Inositol 3-phosphate (R07324, EC 5.5.1.4). Catalysed by myo-inositol-1-phosphate synthase: SFUL_3578, SFUL_6383.
D-Ornithine <=> 5-Amino-2-oxopentanoic acid. D-Ornithine + H2O + Oxygen <=> 5-Amino-2-oxopentanoic acid + Ammonia + Hydrogen peroxide (R02457, EC 1.4.3.3). Catalysed by D-amino-acid oxidase: SFUL_3187, SFUL_6509.
D-Ornithine <=> D-Arginine. D-Arginine + H2O <=> D-Ornithine + Urea (R02458, EC 3.5.3.10). Catalysed by guanidinobutyrase / D-arginase: SFUL_2340.
Lactosylceramide sulfate <=> Gangliotriaosylceramide-II3 sulfate. Gangliotriaosylceramide-II3 sulfate + H2O <=> Lactosylceramide sulfate + N-Acetyl-D-galactosamine (R12963, EC 3.2.1.52). Catalysed by hexosaminidase: SFUL_2381, SFUL_2544, SFUL_4651, SFUL_6161.
Glutathione <=> Cys-Gly. Glutathione + H2O <=> Cys-Gly + L-Glutamate (R00494, EC 3.4.19.13). Catalysed by gamma-glutamyltranspeptidase / glutathione hydrolase: SFUL_6238.
Cys-Gly <=> Glycine + L-Cysteine. Cys-Gly + H2O <=> L-Cysteine + Glycine (R00899, EC 3.4.11.1, 3.4.11.2). Catalysed by leucyl aminopeptidase: SFUL_1748; aminopeptidase N: SFUL_1569, SFUL_2218, SFUL_2224.
Glutathione <=> (5-L-Glutamyl)-L-amino acid. Glutathione + L-Amino acid <=> Cys-Gly + (5-L-Glutamyl)-L-amino acid (R01262, EC 2.3.2.2). Catalysed by gamma-glutamyltranspeptidase / glutathione hydrolase: SFUL_6238.
R-S-Glutathione <=> R-S-Cysteinylglycine. R-S-Glutathione + H2O <=> R-S-Cysteinylglycine + L-Glutamate (R03916, EC 2.3.2.2). Catalysed by gamma-glutamyltranspeptidase / glutathione hydrolase: SFUL_6238.
R-S-Cysteinylglycine <=> S-Substituted L-cysteine. R-S-Cysteinylglycine + H2O <=> S-Substituted L-cysteine + Glycine (R04951, EC 3.4.11.1, 3.4.11.2). Catalysed by leucyl aminopeptidase: SFUL_1748; aminopeptidase N: SFUL_1569, SFUL_2218, SFUL_2224.
Glutathione disulfide <=> Glutathione. Hydrogen peroxide + 2 Glutathione <=> Glutathione disulfide + 2 H2O (R00274, EC 1.11.1.9). Catalysed by glutathione peroxidase: SFUL_771.
L-Fuculose 1-phosphate <=> Glycerone phosphate. L-Fuculose 1-phosphate <=> Glycerone phosphate + (S)-Lactaldehyde (R02262, EC 4.1.2.17). Catalysed by L-fuculose-phosphate aldolase: SFUL_1421.
L-Fucose <=> L-Fucono-1,5-lactone. L-Fucose + NAD+ <=> L-Fucono-1,5-lactone + NADH + H+ (R08926, EC 1.1.1.122). Catalysed by D-threo-aldose 1-dehydrogenase: SFUL_52.
Nitroalkane <=> Nitrite. Ethylnitronate + Oxygen + Reduced FMN <=> Acetaldehyde + Nitrite + FMN + H2O (R00025, EC 1.13.12.16). Catalysed by nitronate monooxygenase: SFUL_2114.
Peptide <=> L-Proline. Peptide + H2O <=> L-Proline + Peptide (R00135, EC 3.4.11.5). Catalysed by proline iminopeptidase: SFUL_4173.
4-Hydroxy-2-oxoglutarate <=> Glyoxylate. 4-Hydroxy-2-oxoglutarate <=> Pyruvate + Glyoxylate (R00470, EC 4.1.3.42). Catalysed by 2-dehydro-3-deoxyphosphogluconate aldolase / (4S)-4-hydroxy-2-oxoglutarate aldolase: SFUL_1876.
L-Asparagine <=> L-Aspartate. ATP + L-Aspartate + L-Glutamine + H2O <=> AMP + Diphosphate + L-Asparagine + L-Glutamate (R00578, EC 6.3.5.4). Catalysed by asparagine synthase (glutamine-hydrolysing): SFUL_3328, SFUL_4099, SFUL_6228.
ITP <=> IMP. ITP + H2O <=> IMP + Diphosphate (R00720, EC 3.6.1.66). Catalysed by XTP/dITP diphosphohydrolase: SFUL_2496.
ITP <=> IDP. ATP + IDP <=> ADP + ITP (R00722, EC 2.7.4.6). Catalysed by nucleoside-diphosphate kinase: SFUL_2181.
Ethanol <=> Acetaldehyde. Ethanol + NADP+ <=> Acetaldehyde + NADPH + H+ (R00746, EC 1.1.1.2). Catalysed by alcohol dehydrogenase (NADP+): SFUL_267.
Ethanol <=> Acetaldehyde. Ethanol + NAD+ <=> Acetaldehyde + NADH + H+ (R00754, EC 1.1.1.1). Catalysed by S-(hydroxymethyl)glutathione dehydrogenase / alcohol dehydrogenase: SFUL_1238, SFUL_1884; alcohol dehydrogenase, propanol-preferring: SFUL_488.
Dolichyl phosphate D-mannose <=> GDP-mannose + Dolichyl phosphate. GDP-mannose + Dolichyl phosphate <=> GDP + Dolichyl phosphate D-mannose (R01009, EC 2.4.1.83). Catalysed by dolichol-phosphate mannosyltransferase: SFUL_942.
D-Ribose <=> D-Ribose 5-phosphate. ATP + D-Ribose <=> ADP + D-Ribose 5-phosphate (R01051, EC 2.7.1.15). Catalysed by ribokinase: SFUL_1600, SFUL_6396.
O-Acetyl-L-homoserine <=> L-Homocysteine. O-Acetyl-L-homoserine + Hydrogen sulfide <=> L-Homocysteine + Acetate (R01287, EC 2.5.1.49). Catalysed by O-acetylhomoserine (thiol)-lyase: SFUL_494.
5-Methylcytosine <=> Thymine. 5-Methylcytosine + H2O <=> Thymine + Ammonia (R01411, EC 3.5.4.1). Catalysed by cytosine/creatinine deaminase: SFUL_4438.
D-Xylose <=> D-Xylulose (R01432, EC 5.3.1.5). Catalysed by xylose isomerase: SFUL_6423.
Cob(I)alamin <=> Cobamide coenzyme. ATP + Cob(I)alamin <=> Triphosphate + Cobamide coenzyme (R01492, EC 2.5.1.17). Catalysed by cob(I)alamin adenosyltransferase: SFUL_5179; cob(I)alamin adenosyltransferase: SFUL_1427.
